# Biosynthesis of amino acids - Burkholderia multivorans DDS 15A-1
KEGG pathway bmk01230
Organism: Burkholderia multivorans DDS 15A-1 (Prokaryotes > Bacteria > Betaproteobacteria > Burkholderia)
Projected from a reference pathway through KEGG orthologs, so not all of it need apply to this organism.
Class: Pathway map

This map presents a modular architecture of the biosynthesis pathways of twenty amino acids, which may be viewed as consisting of the core part and its extensions. The core part is the KEGG module for conversion of three-carbon compounds from glyceraldehyde-3P to pyruvate, together with the pathways around serine and glycine. This KEGG module is the most conserved one in the KEGG MODULE database and is found in almost all the completely sequenced genomes. The extensions are the pathways containing the reaction modules RM001, RM033, RM032, and RM002 for biosynthesis of branched-chain amino acids (left) and basic amino acids (bottom), and the pathways for biosynthesis of histidine and aromatic amino acids (top right). It is interesting to note that the so-called essential amino acids that cannot be synthesized in human and other organisms generally appear in these extensions. Furthermore, the bottom extension of basic amino acids appears to be most divergent containing multiple pathways for lysine biosynthesis and multiple gene sets for arginine biosynthesis.

## Valine/isoleucine biosynthesis, pyruvate => valine / 2-oxobutanoate => isoleucine (module M00019, complete in this genome)
1) Pyruvate => (S)-2-Acetolactate. (S)-2-Acetolactate + CO2 <=> 2 Pyruvate (R00226, EC 2.2.1.6). Catalysed by acetolactate synthase I/II/III large subunit: DM80_1556, ilvB (DM80_2699), DM80_3760, DM80_4122, DM80_5298; acetolactate synthase I/III small subunit: ilvN (DM80_2700).
2) (S)-2-Acetolactate <=> 3-Hydroxy-3-methyl-2-oxobutanoic acid (R05071, EC 1.1.1.86). Catalysed by ketol-acid reductoisomerase: ilvC (DM80_2701).
3) 3-Hydroxy-3-methyl-2-oxobutanoic acid => (R)-2,3-Dihydroxy-3-methylbutanoate. (R)-2,3-Dihydroxy-3-methylbutanoate + NADP+ <=> 3-Hydroxy-3-methyl-2-oxobutanoic acid + NADPH + H+ (R04440, EC 1.1.1.86). Catalysed by ketol-acid reductoisomerase: ilvC.
* Alternative to steps 2-3: (S)-2-Acetolactate => (R)-2,3-Dihydroxy-3-methylbutanoate. (R)-2,3-Dihydroxy-3-methylbutanoate + NADP+ <=> (S)-2-Acetolactate + NADPH + H+ (R04439, EC 1.1.1.86). Catalysed by ketol-acid reductoisomerase: ilvC.
4) (R)-2,3-Dihydroxy-3-methylbutanoate => 3-Methyl-2-oxobutanoic acid. (R)-2,3-Dihydroxy-3-methylbutanoate <=> 3-Methyl-2-oxobutanoic acid + H2O (R04441, EC 4.2.1.9). Catalysed by dihydroxy-acid dehydratase: ilvD (DM80_2501), ilvD (DM80_3616).
5) 3-Methyl-2-oxobutanoic acid <=> L-Valine. L-Valine + 2-Oxoglutarate <=> 3-Methyl-2-oxobutanoic acid + L-Glutamate (R01214, EC 2.6.1.42). Catalysed by branched-chain amino acid aminotransferase: ilvE (DM80_2335).
6) New starting compound: 2-Oxobutanoate => (S)-2-Aceto-2-hydroxybutanoate. Pyruvate + 2-Oxobutanoate <=> (S)-2-Aceto-2-hydroxybutanoate + CO2 (R08648, EC 2.2.1.6). Catalysed by acetolactate synthase I/II/III large subunit: DM80_1556, ilvB, DM80_3760, DM80_4122, DM80_5298; acetolactate synthase I/III small subunit: ilvN.
7) (S)-2-Aceto-2-hydroxybutanoate <=> (R)-3-Hydroxy-3-methyl-2-oxopentanoate (R05069, EC 1.1.1.86). Catalysed by ketol-acid reductoisomerase: ilvC.
8) (R)-3-Hydroxy-3-methyl-2-oxopentanoate => (R)-2,3-Dihydroxy-3-methylpentanoate. (R)-2,3-Dihydroxy-3-methylpentanoate + NADP+ <=> (R)-3-Hydroxy-3-methyl-2-oxopentanoate + NADPH + H+ (R05068, EC 1.1.1.86). Catalysed by ketol-acid reductoisomerase: ilvC.
9) (R)-2,3-Dihydroxy-3-methylpentanoate => (S)-3-Methyl-2-oxopentanoic acid. (R)-2,3-Dihydroxy-3-methylpentanoate <=> (S)-3-Methyl-2-oxopentanoic acid + H2O (R05070, EC 4.2.1.9). Catalysed by dihydroxy-acid dehydratase: ilvD.
10) (S)-3-Methyl-2-oxopentanoic acid <=> L-Isoleucine. L-Isoleucine + 2-Oxoglutarate <=> (S)-3-Methyl-2-oxopentanoic acid + L-Glutamate (R02199, EC 2.6.1.42). Catalysed by branched-chain amino acid aminotransferase: ilvE.

## Lysine biosynthesis, succinyl-DAP pathway, aspartate => lysine (module M00016, complete in this genome)
1) L-Aspartate => 4-Phospho-L-aspartate. ATP + L-Aspartate <=> ADP + 4-Phospho-L-aspartate (R00480, EC 2.7.2.4). Catalysed by aspartate kinase: DM80_2898.
2) 4-Phospho-L-aspartate => L-Aspartate 4-semialdehyde. L-Aspartate 4-semialdehyde + Orthophosphate + NADP+ <=> 4-Phospho-L-aspartate + NADPH + H+ (R02291, EC 1.2.1.11). Catalysed by aspartate-semialdehyde dehydrogenase: asd (DM80_3829).
3) L-Aspartate 4-semialdehyde => (2S,4S)-4-Hydroxy-2,3,4,5-tetrahydrodipicolinate. L-Aspartate 4-semialdehyde + Pyruvate <=> (2S,4S)-4-Hydroxy-2,3,4,5-tetrahydrodipicolinate + H2O (R10147, EC 4.3.3.7). Catalysed by 4-hydroxy-tetrahydrodipicolinate synthase: dapA (DM80_1978), dapA (DM80_2872), DM80_4476.
4) (2S,4S)-4-Hydroxy-2,3,4,5-tetrahydrodipicolinate => 2,3,4,5-Tetrahydrodipicolinate. 2,3,4,5-Tetrahydrodipicolinate + NAD+ + H2O <=> (2S,4S)-4-Hydroxy-2,3,4,5-tetrahydrodipicolinate + NADH + H+ (R04198, EC 1.17.1.8). Catalysed by 4-hydroxy-tetrahydrodipicolinate reductase: dapB (DM80_1020). Alternatively: 2,3,4,5-Tetrahydrodipicolinate + NADP+ + H2O <=> (2S,4S)-4-Hydroxy-2,3,4,5-tetrahydrodipicolinate + NADPH + H+ (R04199, EC 1.17.1.8). Catalysed by 4-hydroxy-tetrahydrodipicolinate reductase: dapB.
5) 2,3,4,5-Tetrahydrodipicolinate => N-Succinyl-2-L-amino-6-oxoheptanedioate. Succinyl-CoA + 2,3,4,5-Tetrahydrodipicolinate + H2O <=> CoA + N-Succinyl-2-L-amino-6-oxoheptanedioate (R04365, EC 2.3.1.117). Catalysed by 2,3,4,5-tetrahydropyridine-2,6-dicarboxylate N-succinyltransferase: dapD (DM80_2946).
6) N-Succinyl-2-L-amino-6-oxoheptanedioate => N-Succinyl-LL-2,6-diaminoheptanedioate. N-Succinyl-LL-2,6-diaminoheptanedioate + 2-Oxoglutarate <=> N-Succinyl-2-L-amino-6-oxoheptanedioate + L-Glutamate (R04475, EC 2.6.1.17). Catalysed by acetylornithine/N-succinyldiaminopimelate aminotransferase: argD (DM80_2471); N-succinyldiaminopimelate aminotransferase: dapC (DM80_2947).
7) N-Succinyl-LL-2,6-diaminoheptanedioate => LL-2,6-Diaminoheptanedioate. N-Succinyl-LL-2,6-diaminoheptanedioate + H2O <=> Succinate + LL-2,6-Diaminoheptanedioate (R02734, EC 3.5.1.18). Catalysed by succinyl-diaminopimelate desuccinylase: dapE (DM80_2944).
8) LL-2,6-Diaminoheptanedioate <=> meso-2,6-Diaminoheptanedioate (R02735, EC 5.1.1.7). Catalysed by diaminopimelate epimerase: dapF (DM80_1832).
9) meso-2,6-Diaminoheptanedioate => L-Lysine. meso-2,6-Diaminoheptanedioate <=> L-Lysine + CO2 (R00451, EC 4.1.1.20). Catalysed by diaminopimelate decarboxylase: lysA (DM80_5108).

## Shikimate pathway, phosphoenolpyruvate + erythrose-4P => chorismate (module M00022, complete in this genome)
1) Phosphoenolpyruvate + D-Erythrose 4-phosphate => 2-Dehydro-3-deoxy-D-arabino-heptonate 7-phosphate. Phosphoenolpyruvate + D-Erythrose 4-phosphate + H2O <=> 2-Dehydro-3-deoxy-D-arabino-heptonate 7-phosphate + Orthophosphate (R01826, EC 2.5.1.54). Catalysed by 3-deoxy-7-phosphoheptulonate synthase: DM80_4612, DM80_929.
2) 2-Dehydro-3-deoxy-D-arabino-heptonate 7-phosphate => 3-Dehydroquinate. 2-Dehydro-3-deoxy-D-arabino-heptonate 7-phosphate <=> 3-Dehydroquinate + Orthophosphate (R03083, EC 4.2.3.4). Catalysed by 3-dehydroquinate synthase: aroB (DM80_1284).
3) 3-Dehydroquinate => 3-Dehydroshikimate. 3-Dehydroquinate <=> 3-Dehydroshikimate + H2O (R03084, EC 4.2.1.10). Catalysed by 3-dehydroquinate dehydratase II: aroQ (DM80_1063), aroQ (DM80_4802).
4) 3-Dehydroshikimate => Shikimate. Shikimate + NADP+ <=> 3-Dehydroshikimate + NADPH + H+ (R02413, EC 1.1.1.25). Catalysed by shikimate dehydrogenase: aroE (DM80_1057), aroE (DM80_6581).
5) Shikimate => Shikimate 3-phosphate. ATP + Shikimate <=> ADP + Shikimate 3-phosphate (R02412, EC 2.7.1.71). Catalysed by shikimate kinase: DM80_1285.
6) Shikimate 3-phosphate => 5-O-(1-Carboxyvinyl)-3-phosphoshikimate. Phosphoenolpyruvate + Shikimate 3-phosphate <=> Orthophosphate + 5-O-(1-Carboxyvinyl)-3-phosphoshikimate (R03460, EC 2.5.1.19). Catalysed by 3-phosphoshikimate 1-carboxyvinyltransferase: aroA (DM80_598).
7) 5-O-(1-Carboxyvinyl)-3-phosphoshikimate => Chorismate. 5-O-(1-Carboxyvinyl)-3-phosphoshikimate <=> Chorismate + Orthophosphate (R01714, EC 4.2.3.5). Catalysed by chorismate synthase: aroC (DM80_194).

## Histidine biosynthesis, PRPP => histidine (module M00026, complete in this genome)
1) 5-Phospho-alpha-D-ribose 1-diphosphate => 1-(5-Phospho-D-ribosyl)-ATP. 1-(5-Phospho-D-ribosyl)-ATP + Diphosphate <=> ATP + 5-Phospho-alpha-D-ribose 1-diphosphate (R01071, EC 2.4.2.17). Catalysed by ATP phosphoribosyltransferase: hisG (DM80_1253); ATP phosphoribosyltransferase regulatory subunit: hisZ (DM80_3225).
2) 1-(5-Phospho-D-ribosyl)-ATP => Phosphoribosyl-AMP. 1-(5-Phospho-D-ribosyl)-ATP + H2O <=> Phosphoribosyl-AMP + Diphosphate (R04035, EC 3.6.1.31). Catalysed by phosphoribosyl-ATP pyrophosphohydrolase: hisE (DM80_1244).
3) Phosphoribosyl-AMP => 5-(5-Phospho-D-ribosylaminoformimino)-1-(5-phosphoribosyl)-imidazole-4-carboxamide. Phosphoribosyl-AMP + H2O <=> 5-(5-Phospho-D-ribosylaminoformimino)-1-(5-phosphoribosyl)-imidazole-4-carboxamide (R04037, EC 3.5.4.19). Catalysed by phosphoribosyl-AMP cyclohydrolase: DM80_1245.
4) 5-(5-Phospho-D-ribosylaminoformimino)-1-(5-phosphoribosyl)-imidazole-4-carboxamide <=> N-(5'-Phospho-D-1'-ribulosylformimino)-5-amino-1-(5''-phospho-D-ribosyl)-4-imidazolecarboxamide (R04640, EC 5.3.1.16). Catalysed by phosphoribosylformimino-5-aminoimidazole carboxamide ribotide isomerase: hisA (DM80_1247).
5) N-(5'-Phospho-D-1'-ribulosylformimino)-5-amino-1-(5''-phospho-D-ribosyl)-4-imidazolecarboxamide => D-erythro-1-(Imidazol-4-yl)glycerol 3-phosphate. N-(5'-Phospho-D-1'-ribulosylformimino)-5-amino-1-(5''-phospho-D-ribosyl)-4-imidazolecarboxamide + L-Glutamine <=> D-erythro-1-(Imidazol-4-yl)glycerol 3-phosphate + 1-(5'-Phosphoribosyl)-5-amino-4-imidazolecarboxamide + L-Glutamate (R04558, EC 4.3.2.10). Catalysed by imidazole glycerol-phosphate synthase subunit HisF: hisF (DM80_1246); imidazole glycerol-phosphate synthase subunit HisH: hisH (DM80_1248).
6) D-erythro-1-(Imidazol-4-yl)glycerol 3-phosphate => 3-(Imidazol-4-yl)-2-oxopropyl phosphate. D-erythro-1-(Imidazol-4-yl)glycerol 3-phosphate <=> 3-(Imidazol-4-yl)-2-oxopropyl phosphate + H2O (R03457, EC 4.2.1.19). Catalysed by imidazoleglycerol-phosphate dehydratase: DM80_1250.
7) 3-(Imidazol-4-yl)-2-oxopropyl phosphate => L-Histidinol phosphate. L-Histidinol phosphate + 2-Oxoglutarate <=> 3-(Imidazol-4-yl)-2-oxopropyl phosphate + L-Glutamate (R03243, EC 2.6.1.9). Catalysed by histidinol-phosphate aminotransferase: hisC (DM80_1251), hisC (DM80_2127).
8) L-Histidinol phosphate => L-Histidinol. Reaction R03013. No gene is listed for this step.
9) L-Histidinol => L-Histidinal. L-Histidinol + NAD+ <=> L-Histidinal + NADH + H+ (R03012, EC 1.1.1.23). Catalysed by histidinol dehydrogenase: hisD (DM80_1252).
10) L-Histidinal => L-Histidine. L-Histidinal + H2O + NAD+ <=> L-Histidine + NADH + H+ (R01163, EC 1.1.1.23). Catalysed by histidinol dehydrogenase: hisD.

## Tryptophan biosynthesis, chorismate => tryptophan (module M00023, complete in this genome)
1) Chorismate => Anthranilate. Chorismate + Ammonia <=> Anthranilate + Pyruvate + H2O (R00985, EC 4.1.3.27). Catalysed by anthranilate synthase component I: trpE (DM80_1142); anthranilate synthase component II: DM80_1143. Alternatively: Chorismate + L-Glutamine <=> Anthranilate + Pyruvate + L-Glutamate (R00986, EC 4.1.3.27). Catalysed by anthranilate synthase component I: trpE; anthranilate synthase component II: DM80_1143.
2) Anthranilate => N-(5-Phospho-D-ribosyl)anthranilate. N-(5-Phospho-D-ribosyl)anthranilate + Diphosphate <=> Anthranilate + 5-Phospho-alpha-D-ribose 1-diphosphate (R01073, EC 2.4.2.18). Catalysed by anthranilate phosphoribosyltransferase: trpD (DM80_1144).
3) N-(5-Phospho-D-ribosyl)anthranilate <=> 1-(2-Carboxyphenylamino)-1-deoxy-D-ribulose 5-phosphate (R03509, EC 5.3.1.24). Catalysed by phosphoribosylanthranilate isomerase: DM80_3826.
4) 1-(2-Carboxyphenylamino)-1-deoxy-D-ribulose 5-phosphate => Indoleglycerol phosphate. 1-(2-Carboxyphenylamino)-1-deoxy-D-ribulose 5-phosphate <=> Indoleglycerol phosphate + CO2 + H2O (R03508, EC 4.1.1.48). Catalysed by indole-3-glycerol phosphate synthase: DM80_1145.
5) Indoleglycerol phosphate => L-Tryptophan. L-Serine + Indoleglycerol phosphate <=> L-Tryptophan + D-Glyceraldehyde 3-phosphate + H2O (R02722, EC 4.2.1.20). Catalysed by tryptophan synthase alpha chain: trpA (DM80_3823); tryptophan synthase beta chain: trpB (DM80_3825).

## Ornithine biosynthesis, glutamate => ornithine (module M00028, complete in this genome)
1) L-Glutamate => N-Acetyl-L-glutamate. Acetyl-CoA + L-Glutamate <=> CoA + N-Acetyl-L-glutamate (R00259, EC 2.3.1.1). Catalysed by amino-acid N-acetyltransferase: DM80_5899, DM80_6152; glutamate N-acetyltransferase / amino-acid N-acetyltransferase: argJ (DM80_1098); amino-acid N-acetyltransferase: argA (DM80_2811).
2) N-Acetyl-L-glutamate => N-Acetyl-L-glutamate 5-phosphate. ATP + N-Acetyl-L-glutamate <=> ADP + N-Acetyl-L-glutamate 5-phosphate (R02649, EC 2.7.2.8). Catalysed by acetylglutamate kinase: argB (DM80_1820).
3) N-Acetyl-L-glutamate 5-phosphate => N-Acetyl-L-glutamate 5-semialdehyde. N-Acetyl-L-glutamate 5-semialdehyde + Orthophosphate + NADP+ <=> N-Acetyl-L-glutamate 5-phosphate + NADPH + H+ (R03443, EC 1.2.1.38). Catalysed by N-acetyl-gamma-glutamyl-phosphate reductase: argC (DM80_1371), argC (DM80_4916).
4) N-Acetyl-L-glutamate 5-semialdehyde => N-Acetylornithine. N-Acetylornithine + 2-Oxoglutarate <=> N-Acetyl-L-glutamate 5-semialdehyde + L-Glutamate (R02283, EC 2.6.1.11). Catalysed by acetylornithine/N-succinyldiaminopimelate aminotransferase: argD.
5) N-Acetylornithine => L-Ornithine. N-Acetylornithine + H2O <=> Acetate + L-Ornithine (R00669, EC 3.5.1.16). Catalysed by acetylornithine deacetylase: argE (DM80_3027), argE (DM80_5623). Alternatively: N-Acetylornithine + L-Glutamate <=> L-Ornithine + N-Acetyl-L-glutamate (R02282, EC 2.3.1.35). Catalysed by glutamate N-acetyltransferase / amino-acid N-acetyltransferase: argJ.

## Glycolysis, core module involving three-carbon compounds (module M00002, complete in this genome)
1) Glycerone phosphate <=> D-Glyceraldehyde 3-phosphate. D-Glyceraldehyde 3-phosphate <=> Glycerone phosphate (R01015, EC 5.3.1.1). Catalysed by triosephosphate isomerase (TIM): tpiA (DM80_2712).
2) D-Glyceraldehyde 3-phosphate <=> 3-Phospho-D-glyceroyl phosphate. D-Glyceraldehyde 3-phosphate + Orthophosphate + NAD+ <=> 3-Phospho-D-glyceroyl phosphate + NADH + H+ (R01061, EC 1.2.1.12). Catalysed by glyceraldehyde 3-phosphate dehydrogenase (phosphorylating): gap (DM80_1032).
3) 3-Phospho-D-glyceroyl phosphate <=> 3-Phospho-D-glycerate. ATP + 3-Phospho-D-glycerate <=> ADP + 3-Phospho-D-glyceroyl phosphate (R01512, EC 2.7.2.3). Catalysed by phosphoglycerate kinase: DM80_2338.
4) 3-Phospho-D-glycerate <=> 2-Phospho-D-glycerate. 2-Phospho-D-glycerate <=> 3-Phospho-D-glycerate (R01518, EC 5.4.2.11). Catalysed by 2,3-bisphosphoglycerate-dependent phosphoglycerate mutase: gpmA (DM80_2060); 2,3-bisphosphoglycerate-dependent phosphoglycerate mutase: DM80_986.
5) 2-Phospho-D-glycerate <=> Phosphoenolpyruvate. 2-Phospho-D-glycerate <=> Phosphoenolpyruvate + H2O (R00658, EC 4.2.1.11). Catalysed by enolase 1/2/3: eno (DM80_2860).
6) Phosphoenolpyruvate => Pyruvate. ATP + Pyruvate <=> ADP + Phosphoenolpyruvate (R00200, EC 2.7.1.40). Catalysed by pyruvate kinase: pyk (DM80_2339).

## Threonine biosynthesis, aspartate => homoserine => threonine (module M00018, complete in this genome)
1) L-Aspartate => 4-Phospho-L-aspartate. Reaction R00480 (DM80_2898), as in step 1 of module M00016.
2) 4-Phospho-L-aspartate => L-Aspartate 4-semialdehyde. Reaction R02291 (asd), as in step 2 of module M00016.
3) L-Aspartate 4-semialdehyde => L-Homoserine. L-Homoserine + NAD+ <=> L-Aspartate 4-semialdehyde + NADH + H+ (R01773, EC 1.1.1.3). Catalysed by homoserine dehydrogenase: DM80_3172. Alternatively: L-Homoserine + NADP+ <=> L-Aspartate 4-semialdehyde + NADPH + H+ (R01775, EC 1.1.1.3). Catalysed by homoserine dehydrogenase: DM80_3172.
4) L-Homoserine => O-Phospho-L-homoserine. ATP + L-Homoserine <=> ADP + O-Phospho-L-homoserine (R01771, EC 2.7.1.39). Catalysed by homoserine kinase type II: thrB (DM80_4049).
5) O-Phospho-L-homoserine => L-Threonine. O-Phospho-L-homoserine + H2O <=> L-Threonine + Orthophosphate (R01466, EC 4.2.3.1). Catalysed by threonine synthase: thrC (DM80_3173).

## Pentose phosphate pathway, non-oxidative phase, fructose-6P => ribose-5P (module M00007, complete in this genome)
1) D-Fructose 6-phosphate + D-Glyceraldehyde 3-phosphate <=> D-Erythrose 4-phosphate + D-Xylulose 5-phosphate (R01067, EC 2.2.1.1). Catalysed by transketolase: tkt (DM80_1033), DM80_4162, DM80_4163.
2) D-Erythrose 4-phosphate + D-Fructose 6-phosphate <=> Sedoheptulose 7-phosphate + D-Glyceraldehyde 3-phosphate. Sedoheptulose 7-phosphate + D-Glyceraldehyde 3-phosphate <=> D-Erythrose 4-phosphate + D-Fructose 6-phosphate (R08575, EC 2.2.1.2). Catalysed by transaldolase: tal (DM80_2625).
3) Sedoheptulose 7-phosphate + D-Glyceraldehyde 3-phosphate <=> D-Ribose 5-phosphate + D-Xylulose 5-phosphate (R01641, EC 2.2.1.1). Catalysed by transketolase: tkt, DM80_4162, DM80_4163.
4) D-Xylulose 5-phosphate <=> D-Ribulose 5-phosphate. D-Ribulose 5-phosphate <=> D-Xylulose 5-phosphate (R01529, EC 5.1.3.1). Catalysed by ribulose-phosphate 3-epimerase: rpe (DM80_1140).
5) D-Ribulose 5-phosphate <=> D-Ribose 5-phosphate. D-Ribose 5-phosphate <=> D-Ribulose 5-phosphate (R01056, EC 5.3.1.6). Catalysed by ribose 5-phosphate isomerase A: rpiA (DM80_83).

## Serine biosynthesis, glycerate-3P => serine (module M00020, complete in this genome)
1) 3-Phospho-D-glycerate <=> 3-Phosphonooxypyruvate. 3-Phospho-D-glycerate + NAD+ <=> 3-Phosphonooxypyruvate + NADH + H+ (R01513, EC 1.1.1.95). Catalysed by D-3-phosphoglycerate dehydrogenase / 2-oxoglutarate reductase: DM80_1776, DM80_3904, DM80_5436.
2) 3-Phosphonooxypyruvate <=> O-Phospho-L-serine. O-Phospho-L-serine + 2-Oxoglutarate <=> 3-Phosphonooxypyruvate + L-Glutamate (R04173, EC 2.6.1.52). Catalysed by phosphoserine aminotransferase: serC (DM80_601).
3) O-Phospho-L-serine => L-Serine. O-Phospho-L-serine + H2O <=> L-Serine + Orthophosphate (R00582, EC 3.1.3.3). Catalysed by phosphoserine phosphatase: serB (DM80_3245).

## Phenylalanine biosynthesis, chorismate => phenylpyruvate => phenylalanine (module M00024, complete in this genome)
1) Chorismate <=> Prephenate (R01715, EC 5.4.99.5). Catalysed by chorismate mutase: DM80_689; chorismate mutase / prephenate dehydratase: pheA (DM80_600).
2) Prephenate => Phenylpyruvate. Prephenate <=> Phenylpyruvate + H2O + CO2 (R01373, EC 4.2.1.51, 4.2.1.91). Catalysed by cyclohexadienyl dehydratase: DM80_1582; chorismate mutase / prephenate dehydratase: pheA.
3) Phenylpyruvate => L-Phenylalanine. L-Phenylalanine + 2-Oxoglutarate <=> Phenylpyruvate + L-Glutamate (R00694, EC 2.6.1.57, 2.6.1.9). Catalysed by histidinol-phosphate aminotransferase: hisC; aromatic-amino-acid transaminase: DM80_2760, tyrB (DM80_3442).

## Tyrosine biosynthesis, chorismate => HPP => tyrosine (module M00025, complete in this genome)
1) Chorismate => Prephenate. Reaction R01715 (DM80_689, pheA), as in step 1 of module M00024.
2) Prephenate => 3-(4-Hydroxyphenyl)pyruvate. Prephenate + NAD+ <=> 3-(4-Hydroxyphenyl)pyruvate + CO2 + NADH + H+ (R01728, EC 1.3.1.12). Catalysed by prephenate dehydrogenase: DM80_599.
3) 3-(4-Hydroxyphenyl)pyruvate => L-Tyrosine. L-Tyrosine + 2-Oxoglutarate <=> 3-(4-Hydroxyphenyl)pyruvate + L-Glutamate (R00734, EC 2.6.1.57, 2.6.1.9). Catalysed by histidinol-phosphate aminotransferase: hisC; aromatic-amino-acid transaminase: DM80_2760, tyrB.

## Citrate cycle, first carbon oxidation, oxaloacetate => 2-oxoglutarate (module M00010, complete in this genome)
1) Oxaloacetate + Acetyl-CoA => Citrate. Citrate + CoA <=> Acetyl-CoA + H2O + Oxaloacetate (R00351, EC 2.3.3.1, 2.3.3.5). Catalysed by citrate synthase: DM80_1414, DM80_2428, gltA (DM80_3844); 2-methylcitrate synthase: DM80_4668.
2) Citrate => Isocitrate. Citrate <=> cis-Aconitate + H2O (R01325, EC 4.2.1.3). Catalysed by aconitate hydratase: acnA (DM80_3855); aconitate hydratase 2 / 2-methylisocitrate dehydratase: acnB (DM80_4326). Then: Isocitrate <=> cis-Aconitate + H2O (R01900, EC 4.2.1.3). Catalysed by aconitate hydratase: acnA; aconitate hydratase 2 / 2-methylisocitrate dehydratase: acnB. Alternatively: Citrate <=> Isocitrate (R01324, EC 4.2.1.3). Catalysed by aconitate hydratase: acnA; aconitate hydratase 2 / 2-methylisocitrate dehydratase: acnB.
3) Isocitrate => 2-Oxoglutarate. Isocitrate + NADP+ <=> Oxalosuccinate + NADPH + H+ (R01899, EC 1.1.1.42). Catalysed by isocitrate dehydrogenase: icd (DM80_2437), DM80_2438. Then: Oxalosuccinate <=> 2-Oxoglutarate + CO2 (R00268, EC 1.1.1.42). Catalysed by isocitrate dehydrogenase: icd, DM80_2438. Alternatively: Isocitrate + NADP+ <=> 2-Oxoglutarate + CO2 + NADPH + H+ (R00267, EC 1.1.1.42). Catalysed by isocitrate dehydrogenase: icd, DM80_2438.

## Proline biosynthesis, glutamate => proline (module M00015, complete in this genome)
1) L-Glutamate => L-Glutamyl 5-phosphate. ATP + L-Glutamate <=> ADP + L-Glutamyl 5-phosphate (R00239, EC 2.7.2.11). Catalysed by glutamate 5-kinase: proB (DM80_1083).
2) L-Glutamyl 5-phosphate => L-Glutamate 5-semialdehyde. L-Glutamate 5-semialdehyde + Orthophosphate + NADP+ <=> L-Glutamyl 5-phosphate + NADPH + H+ (R03313, EC 1.2.1.41). Catalysed by glutamate-5-semialdehyde dehydrogenase: proA (DM80_1014).
3) L-Glutamate 5-semialdehyde => (S)-1-Pyrroline-5-carboxylate. L-Glutamate 5-semialdehyde <=> (S)-1-Pyrroline-5-carboxylate + H2O (R03314). Non-enzymatic.
4) (S)-1-Pyrroline-5-carboxylate => L-Proline. L-Proline + NADP+ <=> (S)-1-Pyrroline-5-carboxylate + NADPH + H+ (R01251, EC 1.5.1.2). Catalysed by pyrroline-5-carboxylate reductase: proC (DM80_939).

## Arginine biosynthesis, ornithine => arginine (module M00844, complete in this genome)
1) Carbamoyl phosphate + L-Ornithine => L-Citrulline. Carbamoyl phosphate + L-Ornithine <=> Orthophosphate + L-Citrulline (R01398, EC 2.1.3.3). Catalysed by ornithine carbamoyltransferase: argF (DM80_2411).
2) L-Citrulline + L-Aspartate => N-(L-Arginino)succinate. ATP + L-Citrulline + L-Aspartate <=> AMP + Diphosphate + N-(L-Arginino)succinate (R01954, EC 6.3.4.5). Catalysed by argininosuccinate synthase: argG (DM80_4188).
3) N-(L-Arginino)succinate => L-Arginine + Fumarate. N-(L-Arginino)succinate <=> Fumarate + L-Arginine (R01086, EC 4.3.2.1). Catalysed by argininosuccinate lyase: argH (DM80_2535).

## Cysteine biosynthesis, serine => cysteine (module M00021, complete in this genome)
1) L-Serine => O-Acetyl-L-serine. L-Serine + Acetyl-CoA <=> O-Acetyl-L-serine + CoA (R00586, EC 2.3.1.30). Catalysed by serine O-acetyltransferase: cysE (DM80_2889), DM80_4505.
2) O-Acetyl-L-serine + Hydrogen sulfide => L-Cysteine. O-Acetyl-L-serine + Hydrogen sulfide <=> L-Cysteine + Acetate (R00897, EC 2.5.1.47). Catalysed by cysteine synthase: cysK (DM80_5988).

## Methionine biosynthesis, aspartate => homoserine => methionine (module M00017, partly present)
1) L-Aspartate => 4-Phospho-L-aspartate. Reaction R00480 (DM80_2898), as in step 1 of module M00016.
2) 4-Phospho-L-aspartate => L-Aspartate 4-semialdehyde. Reaction R02291 (asd), as in step 2 of module M00016.
3) L-Aspartate 4-semialdehyde => L-Homoserine. Reaction R01773 (DM80_3172), as in step 3 of module M00018. Alternatively: Reaction R01775 (DM80_3172), as in step 3 of module M00018.
4) L-Homoserine => O-Succinyl-L-homoserine. Succinyl-CoA + L-Homoserine <=> CoA + O-Succinyl-L-homoserine (R01777, EC 2.3.1.46). Catalysed by homoserine O-acetyltransferase/O-succinyltransferase: metX (DM80_1811).
5) O-Succinyl-L-homoserine => L-Cystathionine. Reaction R03260. No gene is listed for this step.
6) From the product of step 3: L-Homoserine => O-Phospho-L-homoserine. Reaction R01771 (thrB), as in step 4 of module M00018.
7) O-Phospho-L-homoserine => L-Cystathionine. Reaction R13363. No gene is listed for this step.
8) L-Cystathionine => L-Homocysteine. L-Cystathionine + H2O <=> L-Homocysteine + Ammonia + Pyruvate (R01286, EC 4.4.1.13). Catalysed by cysteine-S-conjugate beta-lyase: metC (DM80_3244).
9) L-Homocysteine => L-Methionine. 5-Methyltetrahydrofolate + L-Homocysteine <=> Tetrahydrofolate + L-Methionine (R00946, EC 2.1.1.13). Catalysed by 5-methyltetrahydrofolate--homocysteine methyltransferase: metH (DM80_2002), DM80_2003. Alternatively: 5-Methyltetrahydropteroyltri-L-glutamate + L-Homocysteine <=> Tetrahydropteroyltri-L-glutamate + L-Methionine (R04405, EC 2.1.1.14). Catalysed by 5-methyltetrahydropteroyltriglutamate--homocysteine methyltransferase: metE (DM80_4823).

## Isoleucine biosynthesis, pyruvate => 2-oxobutanoate (module M00535, partly present)
1) Pyruvate => (R)-2-Methylmalate. Reaction R07399. No gene is listed for this step.
2) (R)-2-Methylmalate => 2-Methylmaleate. (R)-2-Methylmalate <=> 2-Methylmaleate + H2O (R03896, EC 4.2.1.35). Catalysed by 3-isopropylmalate/(R)-2-methylmalate dehydratase large subunit: leuC (DM80_1429), leuC (DM80_3832); 3-isopropylmalate/(R)-2-methylmalate dehydratase small subunit: leuD (DM80_1430), leuD (DM80_3831).
3) 2-Methylmaleate => D-erythro-3-Methylmalate. 2-Methylmaleate + H2O <=> D-erythro-3-Methylmalate (R03898, EC 4.2.1.35). Catalysed by 3-isopropylmalate/(R)-2-methylmalate dehydratase large subunit: leuC; 3-isopropylmalate/(R)-2-methylmalate dehydratase small subunit: leuD.
4) D-erythro-3-Methylmalate => 2-Oxobutanoate. 2-Oxobutanoate + CO2 + NADH + H+ <=> D-erythro-3-Methylmalate + NAD+ (R00994, EC 1.1.1.85). Catalysed by 3-isopropylmalate dehydrogenase: leuB (DM80_3830).

## Formaldehyde assimilation, ribulose monophosphate pathway (module M00345, partly present)
1) D-Ribulose 5-phosphate + Formaldehyde <=> D-arabino-Hex-3-ulose 6-phosphate. Reaction R05338. No gene is listed for this step.
2) D-arabino-Hex-3-ulose 6-phosphate <=> D-Fructose 6-phosphate. Reaction R05339. No gene is listed for this step.
3) D-Fructose 6-phosphate <=> D-Fructose 1,6-bisphosphate. ATP + D-Fructose 6-phosphate <=> ADP + D-Fructose 1,6-bisphosphate (R00756, EC 2.7.1.11). Catalysed by 6-phosphofructokinase 2: DM80_6322.
4) D-Fructose 1,6-bisphosphate <=> D-Glyceraldehyde 3-phosphate. D-Fructose 1,6-bisphosphate <=> Glycerone phosphate + D-Glyceraldehyde 3-phosphate (R01068, EC 4.1.2.13). Catalysed by fructose-bisphosphate aldolase, class II: fba (DM80_2340).

## Further reactions
* N-Acetyl-L-citrulline => L-Citrulline. N-Acetyl-L-citrulline + H2O <=> Acetate + L-Citrulline (R09107, EC 3.5.1.16). Catalysed by acetylornithine deacetylase: argE.
* L-Threonine => 2-Oxobutanoate. L-Threonine <=> 2-Oxobutanoate + Ammonia (R00996, EC 4.3.1.19). Catalysed by threonine dehydratase: ilvA (DM80_2179), psdht (DM80_3026), eutB (DM80_6601).
* L-Methionine => S-Adenosyl-L-methionine. Orthophosphate + Diphosphate + S-Adenosyl-L-methionine <=> ATP + L-Methionine + H2O (R00177, EC 2.5.1.6). Catalysed by S-adenosylmethionine synthetase: metK (DM80_1834).
* S-Adenosyl-L-homocysteine => S-Ribosyl-L-homocysteine. S-Adenosyl-L-homocysteine + H2O <=> S-Ribosyl-L-homocysteine + Adenine (R00194, EC 3.2.2.9). Catalysed by adenosylhomocysteine nucleosidase: mtnN (DM80_213).
* Prephenate => L-Arogenate. Oxaloacetate + L-Arogenate <=> L-Aspartate + Prephenate (R01731, EC 2.6.1.57). Catalysed by aromatic-amino-acid transaminase: DM80_2760, tyrB.
* L-Arogenate => L-Phenylalanine. L-Arogenate <=> L-Phenylalanine + H2O + CO2 (R00691, EC 4.2.1.51, 4.2.1.91). Catalysed by cyclohexadienyl dehydratase: DM80_1582; chorismate mutase / prephenate dehydratase: pheA.
* D-Ribose 5-phosphate => 5-Phospho-alpha-D-ribose 1-diphosphate. ATP + D-Ribose 5-phosphate <=> AMP + 5-Phospho-alpha-D-ribose 1-diphosphate (R01049, EC 2.7.6.1). Catalysed by ribose-phosphate pyrophosphokinase: prs (DM80_2130), prs (DM80_6373).
* 3-Methyl-2-oxobutanoic acid => alpha-Isopropylmalate. alpha-Isopropylmalate + CoA <=> Acetyl-CoA + 3-Methyl-2-oxobutanoic acid + H2O (R01213, EC 2.3.3.13). Catalysed by 2-isopropylmalate synthase: leuA (DM80_2103), leuA (DM80_2704).
* alpha-Isopropylmalate => (2R,3S)-3-Isopropylmalate. (2R,3S)-3-Isopropylmalate <=> alpha-Isopropylmalate (R10170, EC 4.2.1.33). Catalysed by 3-isopropylmalate/(R)-2-methylmalate dehydratase large subunit: leuC; 3-isopropylmalate/(R)-2-methylmalate dehydratase small subunit: leuD.
* (2R,3S)-3-Isopropylmalate => 4-Methyl-2-oxopentanoate. (2R,3S)-3-Isopropylmalate + NAD+ <=> 4-Methyl-2-oxopentanoate + CO2 + NADH + H+ (R10052, EC 1.1.1.85). Catalysed by 3-isopropylmalate dehydrogenase: leuB.
* L-Aspartate => L-Asparagine. ATP + L-Aspartate + L-Glutamine + H2O <=> AMP + Diphosphate + L-Asparagine + L-Glutamate (R00578, EC 6.3.5.4). Catalysed by asparagine synthase (glutamine-hydrolysing): asnB (DM80_2572), asnB (DM80_5135).
* L-Glutamate => L-Glutamine. ATP + L-Glutamate + Ammonia <=> ADP + Orthophosphate + L-Glutamine (R00253, EC 6.3.1.2). Catalysed by glutamine synthetase: DM80_1930, DM80_2802, glnA (DM80_2818), DM80_5104.
* L-Glutamine => L-Glutamate. 2 L-Glutamate + NADP+ <=> L-Glutamine + 2-Oxoglutarate + NADPH + H+ (R00114, EC 1.4.1.13). Catalysed by glutamate synthase (NADPH) large chain: DM80_1275; glutamate synthase (NADPH) small chain: gltD (DM80_1274).
* L-Threonine <=> Glycine. L-Threonine <=> Glycine + Acetaldehyde (R00751, EC 4.1.2.48). Catalysed by threonine aldolase: ltaE (DM80_4691).
* Glycine <=> L-Serine. 5,10-Methylenetetrahydrofolate + Glycine + H2O <=> Tetrahydrofolate + L-Serine (R00945, EC 2.1.2.1). Catalysed by glycine hydroxymethyltransferase: glyA2 (DM80_4935), DM80_883.
* L-Serine => Pyruvate. L-Serine <=> Pyruvate + Ammonia (R00220, EC 4.3.1.17, 4.3.1.19). Catalysed by L-serine dehydratase: DM80_1553, DM80_4894; threonine dehydratase: ilvA, psdht, eutB.
* 2-Oxoglutarate <=> L-Glutamate. L-Alanine + 2-Oxoglutarate <=> Pyruvate + L-Glutamate (R00258, EC 2.6.1.2). Catalysed by alanine-synthesizing transaminase: DM80_3171.
* (S)-1-Pyrroline-5-carboxylate => L-Proline. L-Proline + NAD+ <=> (S)-1-Pyrroline-5-carboxylate + NADH + H+ (R01248, EC 1.5.1.2). Catalysed by pyrroline-5-carboxylate reductase: proC.
* O-Phospho-L-serine => L-Cysteine. O-Phospho-L-serine + Hydrogen sulfide <=> L-Cysteine + Orthophosphate (R07274, EC 2.5.1.47). Catalysed by cysteine synthase: cysK.
* L-Phenylalanine => L-Tyrosine. Tetrahydrobiopterin + L-Phenylalanine + Oxygen <=> Dihydrobiopterin + L-Tyrosine + H2O (R01795, EC 1.14.16.1). Catalysed by phenylalanine-4-hydroxylase: phhA (DM80_1612).
* O-Acetyl-L-serine => S-Sulfo-L-cysteine. O-Acetyl-L-serine + Thiosulfate <=> S-Sulfo-L-cysteine + Acetate (R03132, EC 2.5.1.144). Catalysed by S-sulfo-L-cysteine synthase (O-acetyl-L-serine-dependent): cysM (DM80_588).
* L-Histidinol => L-Histidine. L-Histidinol + 2 NAD+ + H2O <=> L-Histidine + 2 NADH + 2 H+ (R01158, EC 1.1.1.23). Catalysed by histidinol dehydrogenase: hisD.
* L-Leucine <=> 4-Methyl-2-oxopentanoate. L-Leucine + 2-Oxoglutarate <=> 4-Methyl-2-oxopentanoate + L-Glutamate (R01090, EC 2.6.1.42). Catalysed by branched-chain amino acid aminotransferase: ilvE.

## Modules complete in this genome
* Valine/isoleucine biosynthesis, pyruvate => valine / 2-oxobutanoate => isoleucine (M00019)
* Serine biosynthesis, glycerate-3P => serine (M00020)
* Cysteine biosynthesis, serine => cysteine (M00021)
* Shikimate pathway, phosphoenolpyruvate + erythrose-4P => chorismate (M00022)
* Tryptophan biosynthesis, chorismate => tryptophan (M00023)
* Phenylalanine biosynthesis, chorismate => phenylpyruvate => phenylalanine (M00024)
* Tyrosine biosynthesis, chorismate => HPP => tyrosine (M00025)
* Histidine biosynthesis, PRPP => histidine (M00026)
* Ornithine biosynthesis, glutamate => ornithine (M00028)
* Citrate cycle, first carbon oxidation, oxaloacetate => 2-oxoglutarate (M00010)
* Glycolysis, core module involving three-carbon compounds (M00002)
* PRPP biosynthesis, ribose-5P => PRPP (M00005)
* Pentose phosphate pathway, non-oxidative phase, fructose-6P => ribose-5P (M00007)
* Proline biosynthesis, glutamate => proline (M00015)
* Lysine biosynthesis, succinyl-DAP pathway, aspartate => lysine (M00016)
* Threonine biosynthesis, aspartate => homoserine => threonine (M00018)
* Isoleucine biosynthesis, threonine => 2-oxobutanoate => isoleucine (M00570)
* Leucine biosynthesis, 2-oxoisovalerate => 2-oxoisocaproate (M00432)
* Arginine biosynthesis, ornithine => arginine (M00844)
